blankName (bsc-life/mteapy): Terpenoid backbone biosynthesis
Organism: Homo sapiens
18 reactions and 15 genes.

reaction | equation | compartment | EC | gene rule | PMID
MAR01573: acetyl-CoA:acetoacetyl-CoA C-acetyltransferase (thioester-hydrolysing, carboxymethyl-forming) | acetoacetyl-CoA + acetyl-CoA + H2O -> CoA + H+ + HMG-CoA | mitochondria | 2.3.3.10 | HMGCS2 | 11479731, 11087424, 11108725, 1358203, 7893153
MAR06901: (2E,6E)-farnesyl-diphosphate:isopentenyl-diphosphate farnesyltranstransferase (adding 7 isopentenyl units) | farnesyl-PP + 7 isopentenyl-pPP -> all-trans-decaprenyl-diphosphate + 7 PPi | cytosol | 2.5.1.91 | PDSS1 or PDSS2 | -
MAR06903: solanesyl-diphosphate:4-hydroxybenzoate nonaprenyltransferase | 4-hydroxybenzoate + all-trans-decaprenyl-diphosphate -> 3-decaprenyl-4-hydroxybenzoate + PPi | mitochondria | 2.5.1.39 | COQ2 | -
MAR06904 | 3-decaprenyl-4-hydroxybenzoate + H+ + NADPH + O2 -> 3,4-dihydroxy-5-all-trans-decaprenylbenzoate + H2O + NADP+ | mitochondria | 1.14.13.- | COQ6 | -
MAR06905 | 3,4-dihydroxy-5-all-trans-decaprenylbenzoate + SAM -> 3-methoxy-4-hydroxy-5-all-trans-decaprenylbenzoate + H+ + SAH | mitochondria | 2.1.1.114 | COQ3 | -
MAR06906 | 3-methoxy-4-hydroxy-5-all-trans-decaprenylbenzoate + H+ -> 2-methoxy-6-(all-trans-decaprenyl)phenol + CO2 | mitochondria | 4.1.1.- | - | -
MAR06907 | 2-methoxy-6-(all-trans-decaprenyl)phenol + H+ + NADPH + O2 -> 2-methoxy-6-all trans-decaprenyl-2-methoxy-1,4-benzoquinol + H2O + NADP+ | mitochondria | 1.14.13.- | COQ6 | -
MAR06908 | 2-methoxy-6-all trans-decaprenyl-2-methoxy-1,4-benzoquinol + SAM -> 6-methoxy-3-methyl-2-all-trans-decaprenyl-1,4-benzoquinol + H+ + SAH | mitochondria | 2.1.1.201 | COQ5 | -
MAR06909 | 6-methoxy-3-methyl-2-all-trans-decaprenyl-1,4-benzoquinol + H+ + NADPH + O2 -> 3-demethylubiquinol-10 + H2O + NADP+ | mitochondria | 1.14.-.- | COQ7 | -
MAR06910 | 3-demethylubiquinol-10 + SAM -> H+ + SAH + ubiquinol | mitochondria | 2.1.1.64 | COQ3 | -
MAR07170: S-(2E,6E)-farnesyl-L-cysteine oxidase | farnesylcysteine + H2O + O2 -> 2-trans,6-trans-farnesal + cysteine + H2O2 | cytosol | 1.8.3.5, 1.8.3.6 | PCYOX1 | -
MAR07165 | [protein] + cysteine -> [protein]-L-cysteine + H2O | cytosol | - | - | -
MAR07166: farnesyl-diphosphate:protein-cysteine farnesyltransferase | [protein]-L-cysteine + farnesyl-PP -> PPi + S-farnesyl-protein | cytosol | 2.5.1.58 | FNTA and FNTB | -
MAR07167: CAAX protease | H2O + S-farnesyl-protein -> [protein C terminal]-S-farnesyl-L-cysteine + protein N terminal | cytosol | 3.4.22.- | ZMPSTE24 | -
MAR07168: S-Adenosyl-L-methionine:protein-C-terminal-S-farnesyl-L-cysteine O-methyltransferase | [protein C terminal]-S-farnesyl-L-cysteine + SAM -> [protein C terminal]-S-farnesyl-L-cysteine-methyl ester + SAH | cytosol | 2.1.1.100 | ICMT | -
MAR07169 | [protein C terminal]-S-farnesyl-L-cysteine-methyl ester + H2O -> protein C terminal + S-[(2E,6E)-farnesyl]-L-cysteine methyl ester | cytosol | - | - | -
MAR09722: NADH:phylloquinone oxidoreductase | H+ + NADH + phylloquinone -> NAD+ + phylloquinol | cytosol | 1.6.5.2 | NQO1 | -
MAR20098 | farnesyl-PP + 5 isopentenyl-pPP -> 5 PPi + dehydrodolichol-diphosphate | endoplasmic reticulum | 2.5.1.87 | DHDDS | -

Genes: HMGCS2, PDSS1, PDSS2, COQ2, COQ6, COQ3, COQ5, COQ7, FNTA, FNTB, ZMPSTE24, ICMT, PCYOX1, NQO1, DHDDS